Steroid metabolism in Clostridium perfringens NCTC 8239
Subsystem of AGORA2 Clostridium perfringens NCTC 8239, a genome-scale metabolic model of Clostridium perfringens NCTC 8239, version 2.01. It holds 3 reactions and 4 genes.

reaction | equation | compartment | EC | gene rule | PMID
CE5166OR: 3alpha,7alpha,24-trihydroxy-5beta-cholestanoyl-CoA oxidoreductase (NAD) | 25(S)-trihydroxycoprostanoyl-CoA + NAD+ <=> 3a,7a-Dihydroxy-5b-24-oxocholestanoyl-CoA + H+ + NADH | cytosol | - | AC7_RS06570 | -
DOCTNKI: 11-Deoxycorticosterone ketol-isomerase | 11-deoxycorticosterone <=> 20-Hydroxy-3-oxopregn-4-en-21-al | cytosol | - | AC7_RS03495 or WP_003477484.1 | -
STS1: Steryl-Sulfatase | 3beta-hydroxyandrost-5-en-17-one 3-sulfate(1-) + H2O => 3beta-hydroxyandrost-5-en-17-one + H+ + sulfate | cytosol | 3.1.6.2 | AC7_RS10635 | -

Genes: AC7_RS06570, AC7_RS03495, WP_003477484.1, AC7_RS10635